One subsystem of AGORA2 Pseudomonas aeruginosa PAO1, a genome-scale metabolic model of Pseudomonas aeruginosa PAO1, version 2.01: 5 reactions and 8 genes.
Reactions are grouped by the subsystem they have in other AGORA2 strains.

1. Propanoate:CoA ligase (AMP-forming) irreversible
   ATP + H+ + Propionate -> Propinol adenylate + Diphosphate  (cytoplasm)
   Genes: WP_003113911.1 or DW52_RS0127205 or DW52_RS0105010 or WP_003110260.1

2. Propinol Adenylate:Coa Ligase (AMP-Forming) Ec:6.2.1.17 Ec:6.2.1.1
   Propinol adenylate + CoA <-> AMP + H+ + Propanoyl-CoA  (cytoplasm)
   Genes: DW52_RS0105010 or WP_003110260.1 or DW52_RS0127205 or WP_003113911.1

3. ATP:(R)-Glycerate 3-Phosphotransferase Ec:2.7.1.31
   ATP + D-glycerate -> 3-Phospho-D-glycerate + ADP + H+  (cytoplasm)
   Genes: DW52_RS0108515 or DW52_RS0131575

4. Isocitrate:NADP+ Oxidoreductase (Decarboxylating) Ec:1.1.1.42
   Isocitrate + NADP+ <-> oxalatosuccinate(3-) + H+ + NADPH  (cytoplasm)
   Genes: DW52_RS0115105 or DW52_RS0115110

5. Oxalosuccinate:NADP+ Oxidoreductase (Decarboxylating) Ec:1.1.1.42
   oxalatosuccinate(3-) + H+ -> 2-Oxoglutarate + CO2  (cytoplasm)
   Genes: DW52_RS0115105 or DW52_RS0115110

Subsystem: Unassigned